One subsystem of SRR9205593.asm1 (Gibbons-Lab/2021_microbiome_course_data), a genome-scale metabolic model of an organism or community that the file does not name: 5 reactions and 3 genes.
The model file names no subsystems; reactions are grouped by the subsystem or pathway that their identifiers have in BiGG, VMH, KEGG or MetaCyc, so a group may be only a fragment of its pathway.

- Adenosine 5'-phosphosulfate + Reduced thioredoxin => AMP + 2 H+ + Sulfite + Oxidized thioredoxin in the cytosol. Adenosine 5'-phosphosulfate reductase; (EC 1.8.4.10), encoded by k141_104_47 or k141_31_91.
- Reduced FMN + O2 + Taurine => Aminoacetaldehyde + FMN C17H19N4O9P + H2O + H+ + Sulfite in the cytosol. FMNH2 dependent monooxygenase, no gene assigned.
- Aminoacetaldehyde + H2O + NAD+ <=> Glycine + 2 H+ + NADH in the cytosol. Aminoacetaldehyde oxidation, no gene assigned.
- Methanethiol + 3 H2O + 3 NADP+ <=> 4 H+ + Methanesulfonate + 3 NADPH in the cytosol. Metanesulfonate reductase  NADPH2 (EC 1.8.2.2), no gene assigned.
- 2 H+ [periplasm] + 3 Menaquinol 8 [cytosol] + Sulfite [periplasm] => 3 H2O [periplasm] + Hydrogen sulfide [periplasm] + 3 Menaquinone 8 [cytosol]. Sulfite reductase (menaquinol) periplasmic, encoded by k141_72_50.

Genes: k141_104_47, k141_31_91, k141_72_50

Subsystem: Sulfur metabolism